3-chlorobenzoate degradation II (via protocatechuate) in an organism or community that the file does not name
Subsystem of metaCyc (sthiele/pyasp), a genome-scale metabolic model of an organism or community that the file does not name. It holds 6 reactions.
The model file names no subsystems; reactions are grouped by the subsystem or pathway that their identifiers have in BiGG, VMH, KEGG or MetaCyc, so a group may be only a fragment of its pathway.

- 3-chlorobenzoate: C7H4O2Cl + oxygen: O2 + a reduced electron acceptor: H2an oxidized electron acceptor <-> 3-chlorobenzoate-cis-4,5-diol: C7H6O4Cl + an oxidized electron acceptor: in the CCO-CYTOSOL. RXN-10421, no gene assigned.
- 3-chlorobenzoate: C7H4O2Cl + oxygen: O2 + a reduced electron acceptor: H2an oxidized electron acceptor <-> 3-chlorobenzoate-cis-3,4-diol: C7H6O4Cl + an oxidized electron acceptor: in the CCO-CYTOSOL. RXN-10422, no gene assigned.
- 3-chlorobenzoate-cis-3,4-diol: C7H6O4Cl + NAD+: C21H26N7O14P2 <-> protocatechuate: C7H5O4 + NADH: C21H27N7O14P2 + chloride: Cl in the CCO-CYTOSOL. RXN-10424, no gene assigned.
- 6-chloro-2-hydroxy-4-carboxymuconate-6-semialdehyde: C7H3O6Cl <-> H+: H + 2-pyrone-4,6-dicarboxylate: C7H2O6 + chloride: Cl in the CCO-CYTOSOL. RXN-10426, no gene assigned.
- 3-chlorobenzoate-cis-4,5-diol: C7H6O4Cl + NAD+: C21H26N7O14P2 <-> 5-chloroprotocatechuate: C7H4O4Cl + NADH: C21H27N7O14P2 + H+: H in the CCO-CYTOSOL. RXN-10423, no gene assigned.
- 5-chloroprotocatechuate: C7H4O4Cl + oxygen: O2 <-> 6-chloro-2-hydroxy-4-carboxymuconate-6-semialdehyde: C7H3O6Cl + H+: H in the CCO-CYTOSOL. RXN-10425, no gene assigned.